Organism: Homo sapiens
Category: Metabolic

Summary:
A triglyceride (TG, triacylglycerol, TAG, or triacylglyceride) is an ester derived from glycerol and three fatty acids. Triglycerides are the main constituents of body fat in humans and other animals, as well as vegetable fat. They are also present in the blood to enable the bidirectional transference of adipose fat and blood glucose from the liver, and are a major component of human skin oils. (Wikipedia) De novo biosynthesis of triglycerides is also known as the phosphatidic acid pathway, and it is mainly associated with the liver and adipose tissue. All membrane-localized enzymes are coloured dark green in the image. First, dihydroxyacetone phosphate (or glycerone phosphate) from glycolysis is used by the cytosolic enzyme glycerol-3-phosphate dehydrogenase [NAD(+)] to synthesize sn-glycerol 3-phosphate. Second, the mitochondrial outer membrane enzyme glycerol-3-phosphate acyltransferase esterifies an acyl-group to the sn-1 position of sn-glycerol 3-phosphate to form 1-acyl-sn-glycerol 3-phosphate (lysophosphatidic acid or LPA). The next three steps are localized to the endoplasmic reticulum membrane. The enzyme 1-acyl-sn-glycerol-3-phosphate acyltransferase converts LPA into phosphatidic acid (1,2-diacyl-sn-glycerol 3-phosphate) by esterifying an acyl-group to the sn-2 position of the glycerol backbone. Next, magnesium-dependent phosphatidate phosphatase catalyzes the conversion of phosphatidic acid into diacylglycerol. Last, the enzyme diacylglycerol O-acyltransferase synthesizes triacylglycerol from diacylglycerol and a fatty acyl-CoA.

Proteins:
Glycerol-3-phosphate acyltransferase 1, mitochondrial (GPAM, Q9HCL2); Glycerol-3-phosphate dehydrogenase [NAD(+)], cytoplasmic (GPD1, P21695); 1-acyl-sn-glycerol-3-phosphate acyltransferase alpha (AGPAT1, Q99943); Diacylglycerol O-acyltransferase 1 (DGAT1, O75907); Phosphatidate phosphatase LPIN1 (LPIN1, Q14693)

Metabolites:
Coenzyme A; DG(18:0/15:0/0:0); Dihydroxyacetone phosphate; Eicosapentaenoyl-CoA; Glycerol 3-phosphate; Hydrogen Ion; LPA(18:0/0:0); NAD; NADH; PA(18:0/15:0); Pentadecanoyl-CoA; Phosphate; Stearoyl-CoA; TG(18:0/15:0/20:5(5Z,8Z,11Z,14Z,17Z)); Water

Reactions:
1. NADH + Dihydroxyacetone phosphate + Hydrogen Ion => NAD + Glycerol 3-phosphate; catalysed by Glycerol-3-phosphate dehydrogenase [NAD(+)], cytoplasmic (GPD1)
2. Stearoyl-CoA + Glycerol 3-phosphate => Coenzyme A + LPA(18:0/0:0); catalysed by Glycerol-3-phosphate acyltransferase 1, mitochondrial (GPAM)
3. LPA(18:0/0:0) + Pentadecanoyl-CoA => Coenzyme A + PA(18:0/15:0); catalysed by 1-acyl-sn-glycerol-3-phosphate acyltransferase alpha (AGPAT1)
4. Water + PA(18:0/15:0) => Phosphate + DG(18:0/15:0/0:0); catalysed by Phosphatidate phosphatase LPIN1 (LPIN1)
5. Eicosapentaenoyl-CoA + DG(18:0/15:0/0:0) => Coenzyme A + TG(18:0/15:0/20:5(5Z,8Z,11Z,14Z,17Z)); catalysed by Diacylglycerol O-acyltransferase 1 (DGAT1)

Linked pathways:
Glycolysis via Dihydroxyacetone phosphate

References:
PMID 18238778, PMID 21873652, PMID 16214399, PMID 8944226, PMID 24549054, PMID 7772607, PMID 14702039, PMID 17974005

Pathway: De Novo Triacylglycerol Biosynthesis TG(18:0/15:0/20:5(5Z,8Z,11Z,14Z,17Z)) (SMP0018284, PW019159)